One subsystem of AGORA2 Escherichia albertii KF1, a genome-scale metabolic model of Escherichia albertii KF1, version 2.01: 21 reactions and 19 genes.

- 5 Methyltetrahydropteroyltri L glutamate + S-Adenosyl-L-homocysteine + H+ ⇌ S-Adenosyl-L-methionine + Tetrahydropteroyltri L glutamate in the cytosol. Methyltransferase (EC 2.1.1.-), encoded by g.214925.CDS.2785.
- S-Adenosyl-L-homocysteine + H2O ⇌ Adenine + S-Ribosyl-L-homocysteine in the cytosol. S-adenosylhomocysteine nucleosidase reversible (EC 3.2.2.9), encoded by g.214925.CDS.1829 and g.214925.CDS.1829.
- S-Ribosyl-L-homocysteine → 4,5-dihydroxy-2,3-pentanedione + L-homocysteine in the cytosol. S-ribosylhomocysteine cleavage enzyme (EC 4.4.1.21), encoded by g.214925.CDS.3461.
- 5-Methyltetrahydrofolate + L-homocysteine → H+ + L-methionine + 5,6,7,8-Tetrahydrofolate in the cytosol. Methionine Synthase (EC 2.1.1.13), encoded by g.214925.CDS.2122.
- ATP + H2O + L-methionine → S-Adenosyl-L-methionine + phosphate + Diphosphate in the cytosol. Methionine Adenosyltransferase (EC 2.5.1.6), encoded by g.214925.CDS.3791.
- H2O + L-methionine → 2-Oxobutanoate + Methanethiol + Ammonium in the cytosol. methionine g lyase (EC 4.4.1.11), encoded by g.214925.CDS.4148.
- H2O + O-Succinyl-L-homoserine ⇌ 2-Oxobutanoate + H+ + Ammonium + Succinate in the cytosol. O-succinylhomoserine lyase (elimination), reversible (EC 4.2.99.9), encoded by g.214925.CDS.2662.
- L-cysteine + O-Succinyl-L-homoserine ⇌ L-cystathionine + H+ + Succinate in the cytosol. O-succinylhomoserine lyase reversible (EC 4.2.99.9), encoded by g.214925.CDS.2662.
- L-cystathionine + H2O → L-homocysteine + Ammonium + Pyruvate in the cytosol. cystathionine b-lyase (EC 4.4.1.8), encoded by g.214925.CDS.3494.
- 5 Methyltetrahydropteroyltri L glutamate + L-homocysteine → L-methionine + Tetrahydropteroyltri L glutamate in the cytosol. 5 methyltetrahydropteroyltriglutamate homocysteine S methyltransferase (EC 2.1.1.14), encoded by g.214925.CDS.2785.
- L-Methionine Sulfoxide + Reduced thioredoxin ⇌ H2O + L-methionine + Oxidized thioredoxin in the cytosol. L-methionine-S-oxide reductase, reversible (EC 1.8.4.13, 1.8.4.14), encoded by g.214925.CDS.946.
- O-Acetyl-L-serine + Reduced thioredoxin + thiosulfate(2-) ⇌ Acetate + L-cysteine + H+ + Sulfite + Oxidized thioredoxin in the cytosol. cysteine synthase (Thiosulfate) (EC 2.5.1.47), encoded by g.214925.CDS.3470.
- L-cysteine + H2O → Hydrogen sulfide + Ammonium + Pyruvate in the cytosol. Cysteine Desulfhydrase (EC 4.4.1.1), encoded by g.214925.CDS.3494.
- O-Acetyl-L-serine + Hydrogen sulfide → Acetate + L-cysteine + H+ in the cytosol. cysteine synthase (EC 2.5.1.47), encoded by g.214925.CDS.3470 or g.214925.CDS.3740.
- O-Acetyl-L-homoserine + L-cysteine → Acetate + L-cystathionine + H+ in the cytosol. O-Acetyl-L-homoserine succinate-lyase (adding cysteine) (EC 2.5.1.48), encoded by g.214925.CDS.2662.
- L-homoserine + Succinyl-CoA → CoA + O-Succinyl-L-homoserine in the cytosol. homoserine O-succinyltransferase (EC 2.3.1.46), encoded by g.214925.CDS.2104.
- 3-Mercaptolactate + NAD+ ⇌ H+ + 3-mercaptopyruvate + NADH in the cytosol. 3-Mercaptolactate:NAD+ Oxidoreductase (EC 1.1.1.27), encoded by g.214925.CDS.1990.
- hydrogen cyanide + 3-mercaptopyruvate → H+ + Pyruvate + thiocyanate in the cytosol. 3-Mercaptopyruvate Sulfurtransferase (EC 2.8.1.2), encoded by g.214925.CDS.849.
- Phosphoadenosine phosphosulfate + Reduced thioredoxin → 2 H+ + adenosine 3,5-bismonophosphate(4-) + Sulfite + Oxidized thioredoxin in the cytosol. RE3009C, encoded by unknown gene and g.214925.CDS.2943.
- Acetyl-CoA + L-serine → O-Acetyl-L-serine + CoA in the cytosol. Serine acetyltransferase (EC 2.3.1.30), encoded by g.214925.CDS.2583.
- L-serine → Ammonium + Pyruvate in the cytosol. L-Serine Ammonia-Lyase Ec:4.3.1.17, encoded by g.214925.CDS.4233 or (g.214925.CDS.3005 or g.214925.CDS.3835).

Subsystem: Methionine and cysteine metabolism